One subsystem of Skeletal Muscle ['T3(81385)'] (ACabbia/tissueModels-distance), a genome-scale metabolic model of an organism or community that the file does not name: 7 reactions and 6 genes.
The model file names no subsystems; reactions are grouped by the subsystem or pathway that their identifiers have in BiGG, VMH, KEGG or MetaCyc, so a group may be only a fragment of its pathway.

1. RE0452
   dATP(4-) + dTMP(2-) ⇌ dADP(3-) + dTDP(3-)  (mitochondrion)

2. RE0453
   dATP(4-) + dTDP(3-) ⇌ dADP(3-) + dTTP(4-)  (mitochondrion)
   Genes: HGNC:7852

3. RE0453
   dATP(4-) + dTDP(3-) ⇌ dADP(3-) + dTTP(4-)  (nucleus)
   Genes: HGNC:7849 or HGNC:7850

4. RE0456
   thioredoxin + UTP(4-) ⇌ dUTP + water + thioredoxin disulfide  (nucleus)
   Genes: HGNC:17296

5. RE1530
   dGTP + 2'-deoxyuridine ⇌ dGDP(2-) + dUMP(2-) + proton  (cytoplasm)

6. RE1530
   dGTP + 2'-deoxyuridine ⇌ dGDP(2-) + dUMP(2-) + proton  (mitochondrion)
   Genes: HGNC:11831

7. RE2954
   dTDP(3-) + proton + phosphoenolpyruvate ⇌ dTTP(4-) + pyruvate  (cytoplasm)
   Genes: HGNC:9021

Genes: HGNC:7852, HGNC:7849, HGNC:7850, HGNC:17296, HGNC:11831, HGNC:9021

Subsystem: Pyrimidine synthesis